KBase model GCF_000021325.1: L-idonate degradation
Organism: Gluconacetobacter diazotrophicus PA1 5
3 reactions and 3 genes.
The model file names no subsystems; reactions are grouped by the subsystem or pathway that their identifiers have in BiGG, VMH, KEGG or MetaCyc, so a group may be only a fragment of its pathway.

- NADP + GLCN <-> NADPH + H+ + 5-Dehydrogluconate in the cytosol. D-Gluconate:NADP+ 5-oxidoreductase (EC 1.1.1.69), encoded by GDIA_RS04195 and GDIA_RS06565. KEGG R01740.
- NADP + L-Idonate <-> NADPH + H+ + 5-Dehydrogluconate in the cytosol. L-Idonate:NADP oxidoreductase (EC 1.1.1.128, 1.1.1.264), encoded by GDIA_RS09645. KEGG R05684.
- NAD + L-Idonate <-> NADH + H+ + 5-Dehydrogluconate in the cytosol. L-Idonate:NAD oxidoreductase (EC 1.1.1.264, 1.1.1.366), encoded by GDIA_RS09645. KEGG R05683.